A KEGG organism pathway
Organism: Nocardia vulneris (Prokaryotes > Bacteria > Actinomycetota > Nocardia)
Derived from the reference map by orthology, which does not show that the pathway is active here.
Only part of this genome's gene assignments is listed here.

Reaction sequence 1 (genes listed for only part of it):
1) D-Fructose 6-phosphate => D-Glucosamine 6-phosphate. Reaction R00768.
2) D-Glucosamine 6-phosphate => alpha-D-Glucosamine 1-phosphate. alpha-D-Glucosamine 1-phosphate <=> D-Glucosamine 6-phosphate (R02060, EC 5.4.2.10). Catalysed by phosphoglucosamine mutase: glmM (V7968_12320).
3) alpha-D-Glucosamine 1-phosphate => N-Acetyl-alpha-D-glucosamine 1-phosphate. Acetyl-CoA + alpha-D-Glucosamine 1-phosphate <=> CoA + N-Acetyl-alpha-D-glucosamine 1-phosphate (R05332, EC 2.3.1.157). Catalysed by bifunctional UDP-N-acetylglucosamine pyrophosphorylase / glucosamine-1-phosphate N-acetyltransferase: glmU (V7968_01860).
4) N-Acetyl-alpha-D-glucosamine 1-phosphate => UDP-N-acetyl-alpha-D-glucosamine. UTP + N-Acetyl-alpha-D-glucosamine 1-phosphate <=> Diphosphate + UDP-N-acetyl-alpha-D-glucosamine (R00416, EC 2.7.7.23). Catalysed by bifunctional UDP-N-acetylglucosamine pyrophosphorylase / glucosamine-1-phosphate N-acetyltransferase: glmU.
5) UDP-N-acetyl-alpha-D-glucosamine => UDP-N-acetyl-3-(1-carboxyvinyl)-D-glucosamine. Phosphoenolpyruvate + UDP-N-acetyl-alpha-D-glucosamine <=> UDP-N-acetyl-3-(1-carboxyvinyl)-D-glucosamine + Orthophosphate (R00660, EC 2.5.1.7). Catalysed by UDP-N-acetylglucosamine 1-carboxyvinyltransferase: murA (V7968_13690).
6) UDP-N-acetyl-3-(1-carboxyvinyl)-D-glucosamine => UDP-N-acetylmuramate. Reaction R03191 or R03192.

Reaction sequence 2:
1) alpha-D-Glucose => alpha-D-Glucose 6-phosphate. ATP + alpha-D-Glucose <=> ADP + alpha-D-Glucose 6-phosphate (R01786, EC 2.7.1.2). Catalysed by glucokinase: V7968_04530, V7968_31850.
2) alpha-D-Glucose 6-phosphate => D-Glucose 1-phosphate. D-Glucose 1-phosphate <=> alpha-D-Glucose 6-phosphate (R00959, EC 5.4.2.2). Catalysed by phosphoglucomutase: pgm (V7968_41565).
3) D-Glucose 1-phosphate => UDP-glucose. UTP + D-Glucose 1-phosphate <=> Diphosphate + UDP-glucose (R00289, EC 2.7.7.9). Catalysed by UTP--glucose-1-phosphate uridylyltransferase: V7968_19590.

Reaction sequence 3 (genes listed for only part of it):
1) D-Glucose 1-phosphate => dTDP-glucose. Reaction R02328.
2) dTDP-glucose => dTDP-4-oxo-6-deoxy-D-glucose. dTDP-glucose <=> dTDP-4-oxo-6-deoxy-D-glucose + H2O (R06513, EC 4.2.1.46). Catalysed by dTDP-glucose 4,6-dehydratase: rfbB (V7968_08265).
3) dTDP-4-oxo-6-deoxy-D-glucose <=> dTDP-4-dehydro-beta-L-rhamnose (R06514, EC 5.1.3.13). Catalysed by dTDP-4-dehydrorhamnose 3,5-epimerase: rfbC (V7968_08240), rfbC (V7968_22725).
4) dTDP-4-dehydro-beta-L-rhamnose => dTDP-L-rhamnose. dTDP-L-rhamnose + NADP+ <=> dTDP-4-dehydro-beta-L-rhamnose + NADPH + H+ (R02777, EC 1.1.1.133). Catalysed by dTDP-4-dehydrorhamnose reductase: rfbD (V7968_00060).

Further reactions:
* dTDP-3-methyl-4-oxo-2,6-dideoxy-D-glucose <=> dTDP-3-methyl-4-oxo-2,6-dideoxy-L-allose (R08934, EC 5.1.3.-). Catalysed by 5-epimerase: rfbC (V7968_14820).
* dTDP-4-oxo-2,6-dideoxy-D-allose <=> dTDP-4-oxo-2,6-dideoxy-L-mannose (R06433, EC 5.1.3.-). Catalysed by 5-epimerase: rfbC.
* dTDP-4-oxo-2,6-dideoxy-D-glucose => dTDP-4-oxo-2,3,6-trideoxy-D-glucose. dTDP-4-oxo-2,6-dideoxy-D-glucose + Reduced ferredoxin + H+ <=> dTDP-4-oxo-2,3,6-trideoxy-D-glucose + H2O + Oxidized ferredoxin (R08930, EC 4.2.1.164). Catalysed by dTDP-4-dehydro-2,6-dideoxy-D-glucose 3-dehydratase: rfbH (V7968_22985).
* dTDP-3,4-dioxo-2,6-dideoxy-D-glucose => dTDP-3-amino-2,3,6-trideoxy-4-keto-D-glucose. dTDP-3,4-dioxo-2,6-dideoxy-D-glucose + L-Glutamate <=> dTDP-3-amino-2,3,6-trideoxy-4-keto-D-glucose + 2-Oxoglutarate (R06631, EC 2.6.1.-). Catalysed by dTDP-3-amino-2,3,6-trideoxy-4-keto-D-glucose/dTDP-3-amino-3,4,6-trideoxy-alpha-D-glucose/dTDP-2,6-dideoxy-D-kanosamine transaminase: V7968_14880.
* dTDP-3-N,N-dimethylamino-2,3,6-trideoxy-4-keto-D-glucose <=> dTDP-3-N,N-dimethylamino-4-oxo-2,3,6-trideoxy-L-allose (R11046, EC 5.1.3.-). Catalysed by 5-epimerase: rfbC.
* D-Fructose 6-phosphate <=> D-Mannose 6-phosphate. D-Mannose 6-phosphate <=> D-Fructose 6-phosphate (R00772, EC 5.3.1.8). Catalysed by mannose-6-phosphate isomerase: manA (V7968_42910).
* dTDP-3-oxo-4,6-dideoxy-D-glucose => dTDP-3-amino-3,4,6-trideoxy-D-glucose. dTDP-3-oxo-4,6-dideoxy-D-glucose + L-Glutamate <=> dTDP-3-amino-3,4,6-trideoxy-D-glucose + 2-Oxoglutarate (R06426, EC 2.6.1.106). Catalysed by dTDP-3-amino-2,3,6-trideoxy-4-keto-D-glucose/dTDP-3-amino-3,4,6-trideoxy-alpha-D-glucose/dTDP-2,6-dideoxy-D-kanosamine transaminase: V7968_14880.
* dTDP-3-oxo-2,6-dideoxy-D-glucose <=> dTDP-2,6-dideoxy-D-kanosamine (R08928). Catalysed by dTDP-3-amino-2,3,6-trideoxy-4-keto-D-glucose/dTDP-3-amino-3,4,6-trideoxy-alpha-D-glucose/dTDP-2,6-dideoxy-D-kanosamine transaminase: V7968_14880.
* dTDP-4-oxo-6-deoxy-D-glucose => dTDP-4-amino-4,6-dideoxy-D-galactose. dTDP-4-amino-4,6-dideoxy-D-galactose + 2-Oxoglutarate <=> dTDP-4-oxo-6-deoxy-D-glucose + L-Glutamate (R04438, EC 2.6.1.59). Catalysed by dTDP-4-amino-4,6-dideoxygalactose transaminase: rffA (V7968_21385).
* alpha-D-Galactose => alpha-D-Galactose 1-phosphate. ATP + alpha-D-Galactose <=> ADP + alpha-D-Galactose 1-phosphate (R01092, EC 2.7.1.6). Catalysed by galactokinase: galK (V7968_42030).
* UDP-glucose <=> UDP-alpha-D-galactose (R00291, EC 5.1.3.2). Catalysed by UDP-glucose 4-epimerase: V7968_06570.
* dTDP-3-amino-2,3,6-trideoxy-C-methyl-D-erythro-hexopyranos-4-ulose <=> dTDP-L-4-oxovancosamine (R06628, EC 5.1.3.-). Catalysed by 5-epimerase: rfbC.
* dTDP-3-amino-2,3,6-trideoxy-4-keto-D-glucose <=> dTDP-3-amino-4-oxo-2,3,6-trideoxy-L-allose (R11138). Catalysed by 5-epimerase: rfbC.
* D-Glucose 1-phosphate => ADP-glucose. ATP + D-Glucose 1-phosphate <=> Diphosphate + ADP-glucose (R00948, EC 2.7.7.27). Catalysed by glucose-1-phosphate adenylyltransferase: glgC (V7968_00565).
* dTDP-6-deoxy-beta-L-talose <=> dTDP-L-rhamnose (R10279, EC 5.1.3.25). Catalysed by dTDP-L-rhamnose 4-epimerase: V7968_39300.
* alpha-D-Glucose 6-phosphate <=> D-Fructose 6-phosphate (R13199, EC 5.3.1.9). Catalysed by glucose-6-phosphate isomerase: pgi (V7968_02870).

This pathway is Biosynthesis of nucleotide sugars - Nocardia vulneris.
KEGG pathway nvu01250
Class: Pathway map

Modules complete in this genome:
* UDP-Glc biosynthesis, Glc => UDP-Glc (M00549)
* dTDP-L-Rha biosynthesis, Glc-1P => dTDP-L-Rha (M00793)
* UDP-GlcNAc biosynthesis, prokaryotes, Fru-6P => UDP-GlcNAc (M00909)
* UDP-MurNAc biosynthesis, Fru-6P => UDP-MurNAc (M00995)
* UDP-Galf biosynthesis, UDP-Glc => UDP-Galf (M01004)
* GDP-Man biosynthesis, Fru-6P => GDP-Man (M01000)
